adenine and adenosine salvage III in an organism or community that the file does not name
Subsystem of L_lactis_3A (DriesClose/Validation-PaRMMoSaHN), a genome-scale metabolic model of an organism or community that the file does not name. It holds 20 reactions and 7 genes.

1. Adenosine aminohydrolase (rxn01137_c0), EC 3.5.4.4
   H2O + H+ + Adenosine => NH3 + Inosine  (cytosol)
   Genes: EABAIN_01655
   KEGG R01560; MetaNetX MNXR95432

2. inosine:phosphate alpha-D-ribosyltransferase (rxn01358_c0), EC 2.4.2.1
   Phosphate + Inosine <=> Ribose 1-phosphate + HYXN  (cytosol)
   Genes: EABAIN_05330
   KEGG R01863; MetaNetX MNXR103347

3. IMP:diphosphate phospho-D-ribosyltransferase (rxn00836_c0), EC 2.4.2.8
   PRPP + HYXN => PPi + H+ + IMP  (cytosol)
   Genes: EABAIN_00100 or EABAIN_07840
   KEGG R01132; MetaNetX MNXR100752

4. Deoxyinosine:orthophosphate ribosyltransferase (rxn01985_c0), EC 2.4.2.2, 2.4.2.4
   Phosphate + Deoxyinosine <=> HYXN + deoxyribose-1-phosphate  (cytosol)
   Genes: EABAIN_05330 or EABAIN_07435
   KEGG R02748; MetaNetX MNXR103348

5. Deoxyguanosine:orthophosphate ribosyltransferase (rxn01446_c0), EC 2.4.2.2, 2.4.2.4
   Phosphate + Deoxyguanosine <=> Guanine + deoxyribose-1-phosphate  (cytosol)
   Genes: EABAIN_05330 or EABAIN_07435
   KEGG R01969; MetaNetX MNXR103346

6. GMP:diphosphate 5-phospho-alpha-D-ribosyltransferase (rxn00915_c0), EC 2.4.2.7
   PRPP + Guanine => PPi + H+ + GMP  (cytosol)
   Genes: EABAIN_00100 or EABAIN_03250 or EABAIN_06105 or EABAIN_07840
   KEGG R01229; MetaNetX MNXR100409

7. guanosine:phosphate alpha-D-ribosyltransferase (rxn01548_c0), EC 2.4.2.1
   Phosphate + Guanosine <=> Ribose 1-phosphate + Guanine  (cytosol)
   Genes: EABAIN_05330
   KEGG R02147; MetaNetX MNXR103345

8. Adenosine:phosphate alpha-D-ribosyltransferase (rxn01138_c0), EC 2.4.2.1
   Phosphate + Adenosine <=> Adenine + Ribose 1-phosphate  (cytosol)
   Genes: EABAIN_05330
   KEGG R01561; MetaNetX MNXR103343

9. AMP:diphosphate phospho-D-ribosyltransferase (rxn00139_c0), EC 2.4.2.7
   PRPP + Adenine => PPi + H+ + AMP  (cytosol)
   Genes: EABAIN_00100 or EABAIN_03250 or EABAIN_07840
   KEGG R00190; MetaNetX MNXR95482

10. Deoxyadenosine:orthophosphate ribosyltransferase (rxn01859_c0), EC 2.4.2.1
   Phosphate + Deoxyadenosine <=> Adenine + deoxyribose-1-phosphate  (cytosol)
   Genes: EABAIN_05330
   KEGG R02557; MetaNetX MNXR103344

11. deoxyuridine:orthophosphate 2-deoxy-D-ribosyltransferase (rxn01799_c0), EC 2.4.2.2, 2.4.2.4
   Phosphate + Deoxyuridine <=> Uracil + deoxyribose-1-phosphate  (cytosol)
   Genes: EABAIN_05330 or EABAIN_07435
   KEGG R02484; MetaNetX MNXR97818

12. purine-nucleoside:phosphate ribosyltransferase (rxn01684_c0), EC 2.4.2.1
   Phosphate + Nebularine <=> Ribose 1-phosphate + Purine  (cytosol)
   Genes: EABAIN_05330
   KEGG R08368; MetaNetX MNXR103350

13. N-Ribosylnicotinamide:orthophosphate ribosyltransferase (rxn01646_c0), EC 2.4.2.1
   Phosphate + N-Ribosylnicotinamide => H+ + Ribose 1-phosphate + Nicotinamide  (cytosol)
   Genes: EABAIN_05330
   KEGG R02294; MetaNetX MNXR103048

14. Nicotinate D-ribonucleoside:orthophosphate ribosyltransferase (rxn01647_c0), EC 2.4.2.1
   Phosphate + Nicotinate D-ribonucleoside => H+ + Ribose 1-phosphate + Niacin  (cytosol)
   Genes: EABAIN_05330
   KEGG R02295; MetaNetX MNXR102011

15. Xanthosine:orthophosphate ribosyltransferase (rxn01649_c0), EC 2.4.2.1
   Phosphate + Xanthosine => Ribose 1-phosphate + XAN  (cytosol)
   Genes: EABAIN_05330
   KEGG R02297; MetaNetX MNXR103349

16. XMP:pyrophosphate phosphoribosyltransferase (rxn01544_c0), EC 2.4.2.22
   PRPP + XAN => PPi + H+ + XMP  (cytosol)
   Genes: EABAIN_00100 or EABAIN_06105 or EABAIN_07840
   KEGG R02142; MetaNetX MNXR105243

17. Deoxyadenosine aminohydrolase (rxn01858_c0), EC 3.5.4.4
   H2O + H+ + Deoxyadenosine => NH3 + Deoxyinosine  (cytosol)
   Genes: EABAIN_01655
   KEGG R02556; MetaNetX MNXR97076

18. 6-thioinosine 5'-monophosphate:diphosphate phospho-D-ribosyltransferase (rxn11765_c0), EC 2.4.2.8
   PRPP + Mercaptopurine <=> PPi + 6-Thioinosine 5'-monophosphate  (cytosol)
   Genes: EABAIN_00100 or EABAIN_07840
   KEGG R08237; MetaNetX MNXR95099

19. 6-methylthiopurine 5'-monophosphate ribonucleotide:diphosphate phospho-D-ribosyltransferase (rxn11766_c0), EC 2.4.2.8
   PRPP + 6-Methylmercaptopurine => PPi + 6-Methylthioinosine-5'-monophosphate  (cytosol)
   Genes: EABAIN_00100 or EABAIN_07840
   KEGG R08238; MetaNetX MNXR111796

20. 6-thioguanosine monophosphate:diphosphate phospho-D-ribosyltransferase (rxn11773_c0), EC 2.4.2.8
   PRPP + Thioguanine <=> PPi + 6-Thioguanosine monophosphate  (cytosol)
   Genes: EABAIN_00100 or EABAIN_07840
   KEGG R08245; MetaNetX MNXR104799

Genes: EABAIN_00100, EABAIN_03250, EABAIN_07840, EABAIN_06105, EABAIN_01655, EABAIN_05330, EABAIN_07435